Pantothenate and CoA biosynthesis in Gardnerella vaginalis
Subsystem of 2702.475 (emmamglass/bacterialvaginosis_interactions), a genome-scale metabolic model of Gardnerella vaginalis. It holds 9 reactions and 6 genes.
The model file names no subsystems; reactions are grouped by the subsystem or pathway that their identifiers have in BiGG, VMH, KEGG or MetaCyc, so a group may be only a fragment of its pathway.
Gene identifiers with a prefix, such as gva:HMPREF0424_1333, appear to be sequence matches in KEGG and can belong to other species.

1. (R)-Pantoate:NADP+ 2-oxidoreductase (rxn37906_c), EC 1.1.1.169
   Pantoate + NADP <=> 2-Dehydropantoate + NADPH + H+  (cytosol)
   Genes: gva:HMPREF0424_1333

2. Acetolactate Synthase (rxn33164_c), EC 2.2.1.6
   2 Pyruvate + H+ => ALCTT + CO2  (cytosol)
   Genes: gva:HMPREF0424_1043

3. ATP:pantothenate 4'-phosphotransferase (rxn02128_c), EC 2.7.1.33, 2.7.1.34
   Pantetheine + ATP <=> Phosphopantetheine + ADP + H+  (cytosol)
   Genes: gva:HMPREF0424_1063

4. Pantetheine-Phosphate Adenylyltransferase (rxn32643_c), EC 2.7.7.3
   ATP + Phosphopantetheine => PPi + Dephospho-CoA  (cytosol)
   Genes: gva:HMPREF0424_0332

5. Dephospho-Coa Kinase (rxn33067_c), EC 2.7.1.24
   Dephospho-CoA + ATP => CoA + ADP + H+  (cytosol)
   Genes: gva:HMPREF0424_0605

6. ATP:pantothenate 4'-phosphotransferase (rxn03047_c), EC 2.7.1.33
   N-Pantothenoylcysteine + ATP <=> (R)-4'-Phosphopantothenoyl-L-cysteine + ADP + H+  (cytosol)
   Genes: gva:HMPREF0424_1063

7. CoA:apo-[acyl-carrier-protein] pantetheinephosphotransferase (rxn06023_c), EC 2.7.8.-, 2.7.8.7
   apo-ACP + CoA <=> ACP + Adenosine 3-5-bisphosphate  (cytosol)
   Genes: gva:HMPREF0424_1194

8. (R)-pantetheine amidohydrolase (rxn02130_c), EC 3.5.1.92
   H2O + Pantetheine <=> Cysteamine + PAN  (cytosol)

9. ATP:pantothenate 4'-phosphotransferase (rxn12510_c), EC 2.7.1.33
   PAN + ATP <=> 4-phosphopantothenate + ADP + H+  (cytosol)
   Genes: gva:HMPREF0424_1063

Genes: gva:HMPREF0424_0605, gva:HMPREF0424_1333, gva:HMPREF0424_1043, gva:HMPREF0424_1063, gva:HMPREF0424_1194, gva:HMPREF0424_0332